modelSCE_BGL (edkerk/pcSecYeastSpecies): Reactions with no subsystem (part 102 of 132)
Organism: Saccharomyces cerevisiae S288C
21256 reactions and 874 genes.

18600. r_YJL168C_peptide_translation
   2938 H2O + 1469 ATP + 1469 GTP + 39 Ala-tRNA(Ala) + 32 Arg-tRNA(Arg) + 43 Asn-tRNA(Asn) + 46 Asp-tRNA(Asp) + 17 Cys-tRNA(Cys) + 37 Gln-tRNA(Gln) + 65 Glu-tRNA(Glu) + 28 Gly-tRNA(Gly) + 14 His-tRNA(His) + 50 Ile-tRNA(Ile) + 63 Leu-tRNA(Leu) + 91 Lys-tRNA(Lys) + 13 Met-tRNA(Met) + 32 Phe-tRNA(Phe) + 29 Pro-tRNA(Pro) + 53 Ser-tRNA(Ser) + 29 Thr-tRNA(Thr) + 5 Trp-tRNA(Trp) + 20 Tyr-tRNA(Tyr) + 28 Val-tRNA(Val) => 2938 H+ + 2938 phosphate + 1469 ADP + 1469 GDP + 39 tRNA(Ala) + 32 tRNA(Arg) + 43 tRNA(Asn) + 46 tRNA(Asp) + 17 tRNA(Cys) + 37 tRNA(Gln) + 65 tRNA(Glu) + 28 tRNA(Gly) + 14 tRNA(His) + 50 tRNA(Ile) + 63 tRNA(Leu) + 91 tRNA(Lys) + 13 tRNA(Met) + 32 tRNA(Phe) + 29 tRNA(Pro) + 53 tRNA(Ser) + 29 tRNA(Thr) + 5 tRNA(Trp) + 20 tRNA(Tyr) + 28 tRNA(Val) + YJL168C_peptide  (cytoplasm)

18601. r_YJL180C_peptide_translation
   1306 H2O + 653 ATP + 653 GTP + 19 Ala-tRNA(Ala) + 17 Arg-tRNA(Arg) + 22 Asn-tRNA(Asn) + 20 Asp-tRNA(Asp) + 4 Cys-tRNA(Cys) + 12 Gln-tRNA(Gln) + 18 Glu-tRNA(Glu) + 15 Gly-tRNA(Gly) + 4 His-tRNA(His) + 26 Ile-tRNA(Ile) + 44 Leu-tRNA(Leu) + 26 Lys-tRNA(Lys) + 7 Met-tRNA(Met) + 10 Phe-tRNA(Phe) + 12 Pro-tRNA(Pro) + 24 Ser-tRNA(Ser) + 22 Thr-tRNA(Thr) + 4 Trp-tRNA(Trp) + 5 Tyr-tRNA(Tyr) + 15 Val-tRNA(Val) => 1306 H+ + 1306 phosphate + 653 ADP + 653 GDP + 19 tRNA(Ala) + 17 tRNA(Arg) + 22 tRNA(Asn) + 20 tRNA(Asp) + 4 tRNA(Cys) + 12 tRNA(Gln) + 18 tRNA(Glu) + 15 tRNA(Gly) + 4 tRNA(His) + 26 tRNA(Ile) + 44 tRNA(Leu) + 26 tRNA(Lys) + 7 tRNA(Met) + 10 tRNA(Phe) + 12 tRNA(Pro) + 24 tRNA(Ser) + 22 tRNA(Thr) + 4 tRNA(Trp) + 5 tRNA(Tyr) + 15 tRNA(Val) + YJL180C_peptide  (cytoplasm)

18602. r_YJL196C_peptide_translation
   1246 H2O + 623 ATP + 623 GTP + 22 Ala-tRNA(Ala) + 13 Arg-tRNA(Arg) + 12 Asn-tRNA(Asn) + 7 Asp-tRNA(Asp) + 7 Cys-tRNA(Cys) + 10 Gln-tRNA(Gln) + 9 Glu-tRNA(Glu) + 13 Gly-tRNA(Gly) + 7 His-tRNA(His) + 16 Ile-tRNA(Ile) + 36 Leu-tRNA(Leu) + 18 Lys-tRNA(Lys) + 12 Met-tRNA(Met) + 22 Phe-tRNA(Phe) + 11 Pro-tRNA(Pro) + 16 Ser-tRNA(Ser) + 18 Thr-tRNA(Thr) + 10 Trp-tRNA(Trp) + 22 Tyr-tRNA(Tyr) + 30 Val-tRNA(Val) => 1246 H+ + 1246 phosphate + 623 ADP + 623 GDP + 22 tRNA(Ala) + 13 tRNA(Arg) + 12 tRNA(Asn) + 7 tRNA(Asp) + 7 tRNA(Cys) + 10 tRNA(Gln) + 9 tRNA(Glu) + 13 tRNA(Gly) + 7 tRNA(His) + 16 tRNA(Ile) + 36 tRNA(Leu) + 18 tRNA(Lys) + 12 tRNA(Met) + 22 tRNA(Phe) + 11 tRNA(Pro) + 16 tRNA(Ser) + 18 tRNA(Thr) + 10 tRNA(Trp) + 22 tRNA(Tyr) + 30 tRNA(Val) + YJL196C_peptide  (cytoplasm)

18603. r_YJL198W_peptide_translation
   3530 H2O + 1765 ATP + 1765 GTP + 75 Ala-tRNA(Ala) + 20 Arg-tRNA(Arg) + 38 Asn-tRNA(Asn) + 47 Asp-tRNA(Asp) + 10 Cys-tRNA(Cys) + 26 Gln-tRNA(Gln) + 41 Glu-tRNA(Glu) + 47 Gly-tRNA(Gly) + 12 His-tRNA(His) + 69 Ile-tRNA(Ile) + 106 Leu-tRNA(Leu) + 66 Lys-tRNA(Lys) + 23 Met-tRNA(Met) + 50 Phe-tRNA(Phe) + 31 Pro-tRNA(Pro) + 73 Ser-tRNA(Ser) + 52 Thr-tRNA(Thr) + 12 Trp-tRNA(Trp) + 28 Tyr-tRNA(Tyr) + 56 Val-tRNA(Val) => 3530 H+ + 3530 phosphate + 1765 ADP + 1765 GDP + 75 tRNA(Ala) + 20 tRNA(Arg) + 38 tRNA(Asn) + 47 tRNA(Asp) + 10 tRNA(Cys) + 26 tRNA(Gln) + 41 tRNA(Glu) + 47 tRNA(Gly) + 12 tRNA(His) + 69 tRNA(Ile) + 106 tRNA(Leu) + 66 tRNA(Lys) + 23 tRNA(Met) + 50 tRNA(Phe) + 31 tRNA(Pro) + 73 tRNA(Ser) + 52 tRNA(Thr) + 12 tRNA(Trp) + 28 tRNA(Tyr) + 56 tRNA(Val) + YJL198W_peptide  (cytoplasm)

18604. r_YJL200C_peptide_translation
   3162 H2O + 1581 ATP + 1581 GTP + 60 Ala-tRNA(Ala) + 27 Arg-tRNA(Arg) + 50 Asn-tRNA(Asn) + 47 Asp-tRNA(Asp) + 9 Cys-tRNA(Cys) + 25 Gln-tRNA(Gln) + 45 Glu-tRNA(Glu) + 65 Gly-tRNA(Gly) + 16 His-tRNA(His) + 51 Ile-tRNA(Ile) + 67 Leu-tRNA(Leu) + 61 Lys-tRNA(Lys) + 18 Met-tRNA(Met) + 32 Phe-tRNA(Phe) + 41 Pro-tRNA(Pro) + 54 Ser-tRNA(Ser) + 54 Thr-tRNA(Thr) + 9 Trp-tRNA(Trp) + 21 Tyr-tRNA(Tyr) + 38 Val-tRNA(Val) => 3162 H+ + 3162 phosphate + 1581 ADP + 1581 GDP + 60 tRNA(Ala) + 27 tRNA(Arg) + 50 tRNA(Asn) + 47 tRNA(Asp) + 9 tRNA(Cys) + 25 tRNA(Gln) + 45 tRNA(Glu) + 65 tRNA(Gly) + 16 tRNA(His) + 51 tRNA(Ile) + 67 tRNA(Leu) + 61 tRNA(Lys) + 18 tRNA(Met) + 32 tRNA(Phe) + 41 tRNA(Pro) + 54 tRNA(Ser) + 54 tRNA(Thr) + 9 tRNA(Trp) + 21 tRNA(Tyr) + 38 tRNA(Val) + YJL200C_peptide  (cytoplasm)

18605. r_YJL212C_peptide_translation
   3202 H2O + 1601 ATP + 1601 GTP + 47 Ala-tRNA(Ala) + 26 Arg-tRNA(Arg) + 46 Asn-tRNA(Asn) + 29 Asp-tRNA(Asp) + 12 Cys-tRNA(Cys) + 22 Gln-tRNA(Gln) + 25 Glu-tRNA(Glu) + 47 Gly-tRNA(Gly) + 12 His-tRNA(His) + 59 Ile-tRNA(Ile) + 71 Leu-tRNA(Leu) + 42 Lys-tRNA(Lys) + 23 Met-tRNA(Met) + 60 Phe-tRNA(Phe) + 43 Pro-tRNA(Pro) + 52 Ser-tRNA(Ser) + 49 Thr-tRNA(Thr) + 26 Trp-tRNA(Trp) + 45 Tyr-tRNA(Tyr) + 64 Val-tRNA(Val) => 3202 H+ + 3202 phosphate + 1601 ADP + 1601 GDP + 47 tRNA(Ala) + 26 tRNA(Arg) + 46 tRNA(Asn) + 29 tRNA(Asp) + 12 tRNA(Cys) + 22 tRNA(Gln) + 25 tRNA(Glu) + 47 tRNA(Gly) + 12 tRNA(His) + 59 tRNA(Ile) + 71 tRNA(Leu) + 42 tRNA(Lys) + 23 tRNA(Met) + 60 tRNA(Phe) + 43 tRNA(Pro) + 52 tRNA(Ser) + 49 tRNA(Thr) + 26 tRNA(Trp) + 45 tRNA(Tyr) + 64 tRNA(Val) + YJL212C_peptide  (cytoplasm)

18606. r_YJL214W_peptide_translation
   2282 H2O + 1141 ATP + 1141 GTP + 37 Ala-tRNA(Ala) + 20 Arg-tRNA(Arg) + 21 Asn-tRNA(Asn) + 20 Asp-tRNA(Asp) + 18 Cys-tRNA(Cys) + 11 Gln-tRNA(Gln) + 32 Glu-tRNA(Glu) + 46 Gly-tRNA(Gly) + 4 His-tRNA(His) + 40 Ile-tRNA(Ile) + 42 Leu-tRNA(Leu) + 25 Lys-tRNA(Lys) + 22 Met-tRNA(Met) + 43 Phe-tRNA(Phe) + 21 Pro-tRNA(Pro) + 47 Ser-tRNA(Ser) + 36 Thr-tRNA(Thr) + 11 Trp-tRNA(Trp) + 27 Tyr-tRNA(Tyr) + 47 Val-tRNA(Val) => 2282 H+ + 2282 phosphate + 1141 ADP + 1141 GDP + 37 tRNA(Ala) + 20 tRNA(Arg) + 21 tRNA(Asn) + 20 tRNA(Asp) + 18 tRNA(Cys) + 11 tRNA(Gln) + 32 tRNA(Glu) + 46 tRNA(Gly) + 4 tRNA(His) + 40 tRNA(Ile) + 42 tRNA(Leu) + 25 tRNA(Lys) + 22 tRNA(Met) + 43 tRNA(Phe) + 21 tRNA(Pro) + 47 tRNA(Ser) + 36 tRNA(Thr) + 11 tRNA(Trp) + 27 tRNA(Tyr) + 47 tRNA(Val) + YJL214W_peptide  (cytoplasm)

18607. r_YJL216C_peptide_translation
   2330 H2O + 1165 ATP + 1165 GTP + 28 Ala-tRNA(Ala) + 23 Arg-tRNA(Arg) + 35 Asn-tRNA(Asn) + 43 Asp-tRNA(Asp) + 7 Cys-tRNA(Cys) + 13 Gln-tRNA(Gln) + 46 Glu-tRNA(Glu) + 39 Gly-tRNA(Gly) + 14 His-tRNA(His) + 33 Ile-tRNA(Ile) + 31 Leu-tRNA(Leu) + 47 Lys-tRNA(Lys) + 17 Met-tRNA(Met) + 43 Phe-tRNA(Phe) + 29 Pro-tRNA(Pro) + 39 Ser-tRNA(Ser) + 25 Thr-tRNA(Thr) + 18 Trp-tRNA(Trp) + 25 Tyr-tRNA(Tyr) + 27 Val-tRNA(Val) => 2330 H+ + 2330 phosphate + 1165 ADP + 1165 GDP + 28 tRNA(Ala) + 23 tRNA(Arg) + 35 tRNA(Asn) + 43 tRNA(Asp) + 7 tRNA(Cys) + 13 tRNA(Gln) + 46 tRNA(Glu) + 39 tRNA(Gly) + 14 tRNA(His) + 33 tRNA(Ile) + 31 tRNA(Leu) + 47 tRNA(Lys) + 17 tRNA(Met) + 43 tRNA(Phe) + 29 tRNA(Pro) + 39 tRNA(Ser) + 25 tRNA(Thr) + 18 tRNA(Trp) + 25 tRNA(Tyr) + 27 tRNA(Val) + YJL216C_peptide  (cytoplasm)

18608. r_YJL219W_peptide_translation
   2274 H2O + 1137 ATP + 1137 GTP + 38 Ala-tRNA(Ala) + 20 Arg-tRNA(Arg) + 24 Asn-tRNA(Asn) + 21 Asp-tRNA(Asp) + 11 Cys-tRNA(Cys) + 16 Gln-tRNA(Gln) + 19 Glu-tRNA(Glu) + 51 Gly-tRNA(Gly) + 4 His-tRNA(His) + 46 Ile-tRNA(Ile) + 45 Leu-tRNA(Leu) + 25 Lys-tRNA(Lys) + 18 Met-tRNA(Met) + 42 Phe-tRNA(Phe) + 18 Pro-tRNA(Pro) + 47 Ser-tRNA(Ser) + 42 Thr-tRNA(Thr) + 13 Trp-tRNA(Trp) + 25 Tyr-tRNA(Tyr) + 43 Val-tRNA(Val) => 2274 H+ + 2274 phosphate + 1137 ADP + 1137 GDP + 38 tRNA(Ala) + 20 tRNA(Arg) + 24 tRNA(Asn) + 21 tRNA(Asp) + 11 tRNA(Cys) + 16 tRNA(Gln) + 19 tRNA(Glu) + 51 tRNA(Gly) + 4 tRNA(His) + 46 tRNA(Ile) + 45 tRNA(Leu) + 25 tRNA(Lys) + 18 tRNA(Met) + 42 tRNA(Phe) + 18 tRNA(Pro) + 47 tRNA(Ser) + 42 tRNA(Thr) + 13 tRNA(Trp) + 25 tRNA(Tyr) + 43 tRNA(Val) + YJL219W_peptide  (cytoplasm)

18609. r_YJL221C_peptide_translation
   2362 H2O + 1181 ATP + 1181 GTP + 29 Ala-tRNA(Ala) + 30 Arg-tRNA(Arg) + 36 Asn-tRNA(Asn) + 42 Asp-tRNA(Asp) + 5 Cys-tRNA(Cys) + 11 Gln-tRNA(Gln) + 50 Glu-tRNA(Glu) + 33 Gly-tRNA(Gly) + 14 His-tRNA(His) + 34 Ile-tRNA(Ile) + 38 Leu-tRNA(Leu) + 44 Lys-tRNA(Lys) + 11 Met-tRNA(Met) + 36 Phe-tRNA(Phe) + 30 Pro-tRNA(Pro) + 50 Ser-tRNA(Ser) + 29 Thr-tRNA(Thr) + 20 Trp-tRNA(Trp) + 27 Tyr-tRNA(Tyr) + 21 Val-tRNA(Val) => 2362 H+ + 2362 phosphate + 1181 ADP + 1181 GDP + 29 tRNA(Ala) + 30 tRNA(Arg) + 36 tRNA(Asn) + 42 tRNA(Asp) + 5 tRNA(Cys) + 11 tRNA(Gln) + 50 tRNA(Glu) + 33 tRNA(Gly) + 14 tRNA(His) + 34 tRNA(Ile) + 38 tRNA(Leu) + 44 tRNA(Lys) + 11 tRNA(Met) + 36 tRNA(Phe) + 30 tRNA(Pro) + 50 tRNA(Ser) + 29 tRNA(Thr) + 20 tRNA(Trp) + 27 tRNA(Tyr) + 21 tRNA(Val) + YJL221C_peptide  (cytoplasm)

18610. r_YJR001W_peptide_translation
   2414 H2O + 1207 ATP + 1207 GTP + 43 Ala-tRNA(Ala) + 28 Arg-tRNA(Arg) + 29 Asn-tRNA(Asn) + 31 Asp-tRNA(Asp) + 14 Cys-tRNA(Cys) + 10 Gln-tRNA(Gln) + 16 Glu-tRNA(Glu) + 44 Gly-tRNA(Gly) + 8 His-tRNA(His) + 51 Ile-tRNA(Ile) + 72 Leu-tRNA(Leu) + 24 Lys-tRNA(Lys) + 14 Met-tRNA(Met) + 34 Phe-tRNA(Phe) + 29 Pro-tRNA(Pro) + 54 Ser-tRNA(Ser) + 43 Thr-tRNA(Thr) + 5 Trp-tRNA(Trp) + 12 Tyr-tRNA(Tyr) + 42 Val-tRNA(Val) => 2414 H+ + 2414 phosphate + 1207 ADP + 1207 GDP + 43 tRNA(Ala) + 28 tRNA(Arg) + 29 tRNA(Asn) + 31 tRNA(Asp) + 14 tRNA(Cys) + 10 tRNA(Gln) + 16 tRNA(Glu) + 44 tRNA(Gly) + 8 tRNA(His) + 51 tRNA(Ile) + 72 tRNA(Leu) + 24 tRNA(Lys) + 14 tRNA(Met) + 34 tRNA(Phe) + 29 tRNA(Pro) + 54 tRNA(Ser) + 43 tRNA(Thr) + 5 tRNA(Trp) + 12 tRNA(Tyr) + 42 tRNA(Val) + YJR001W_peptide  (cytoplasm)

18611. r_YJR009C_peptide_translation
   1334 H2O + 667 ATP + 667 GTP + 33 Ala-tRNA(Ala) + 11 Arg-tRNA(Arg) + 14 Asn-tRNA(Asn) + 24 Asp-tRNA(Asp) + 2 Cys-tRNA(Cys) + 6 Gln-tRNA(Gln) + 15 Glu-tRNA(Glu) + 25 Gly-tRNA(Gly) + 8 His-tRNA(His) + 20 Ile-tRNA(Ile) + 21 Leu-tRNA(Leu) + 26 Lys-tRNA(Lys) + 9 Met-tRNA(Met) + 11 Phe-tRNA(Phe) + 11 Pro-tRNA(Pro) + 25 Ser-tRNA(Ser) + 23 Thr-tRNA(Thr) + 3 Trp-tRNA(Trp) + 10 Tyr-tRNA(Tyr) + 36 Val-tRNA(Val) => 1334 H+ + 1334 phosphate + 667 ADP + 667 GDP + 33 tRNA(Ala) + 11 tRNA(Arg) + 14 tRNA(Asn) + 24 tRNA(Asp) + 2 tRNA(Cys) + 6 tRNA(Gln) + 15 tRNA(Glu) + 25 tRNA(Gly) + 8 tRNA(His) + 20 tRNA(Ile) + 21 tRNA(Leu) + 26 tRNA(Lys) + 9 tRNA(Met) + 11 tRNA(Phe) + 11 tRNA(Pro) + 25 tRNA(Ser) + 23 tRNA(Thr) + 3 tRNA(Trp) + 10 tRNA(Tyr) + 36 tRNA(Val) + YJR009C_peptide  (cytoplasm)

18612. r_YJR010W_peptide_translation
   2050 H2O + 1025 ATP + 1025 GTP + 31 Ala-tRNA(Ala) + 32 Arg-tRNA(Arg) + 21 Asn-tRNA(Asn) + 36 Asp-tRNA(Asp) + Cys-tRNA(Cys) + 23 Gln-tRNA(Gln) + 32 Glu-tRNA(Glu) + 34 Gly-tRNA(Gly) + 14 His-tRNA(His) + 39 Ile-tRNA(Ile) + 52 Leu-tRNA(Leu) + 22 Lys-tRNA(Lys) + 6 Met-tRNA(Met) + 22 Phe-tRNA(Phe) + 30 Pro-tRNA(Pro) + 32 Ser-tRNA(Ser) + 24 Thr-tRNA(Thr) + 6 Trp-tRNA(Trp) + 19 Tyr-tRNA(Tyr) + 36 Val-tRNA(Val) => 2050 H+ + 2050 phosphate + 1025 ADP + 1025 GDP + 31 tRNA(Ala) + 32 tRNA(Arg) + 21 tRNA(Asn) + 36 tRNA(Asp) + tRNA(Cys) + 23 tRNA(Gln) + 32 tRNA(Glu) + 34 tRNA(Gly) + 14 tRNA(His) + 39 tRNA(Ile) + 52 tRNA(Leu) + 22 tRNA(Lys) + 6 tRNA(Met) + 22 tRNA(Phe) + 30 tRNA(Pro) + 32 tRNA(Ser) + 24 tRNA(Thr) + 6 tRNA(Trp) + 19 tRNA(Tyr) + 36 tRNA(Val) + YJR010W_peptide  (cytoplasm)

18613. r_YJR013W_peptide_translation
   1618 H2O + 809 ATP + 809 GTP + 16 Ala-tRNA(Ala) + 15 Arg-tRNA(Arg) + 21 Asn-tRNA(Asn) + 11 Asp-tRNA(Asp) + 6 Cys-tRNA(Cys) + 13 Gln-tRNA(Gln) + 11 Glu-tRNA(Glu) + 26 Gly-tRNA(Gly) + 8 His-tRNA(His) + 30 Ile-tRNA(Ile) + 58 Leu-tRNA(Leu) + 18 Lys-tRNA(Lys) + 8 Met-tRNA(Met) + 32 Phe-tRNA(Phe) + 13 Pro-tRNA(Pro) + 20 Ser-tRNA(Ser) + 28 Thr-tRNA(Thr) + 13 Trp-tRNA(Trp) + 30 Tyr-tRNA(Tyr) + 27 Val-tRNA(Val) => 1618 H+ + 1618 phosphate + 809 ADP + 809 GDP + 16 tRNA(Ala) + 15 tRNA(Arg) + 21 tRNA(Asn) + 11 tRNA(Asp) + 6 tRNA(Cys) + 13 tRNA(Gln) + 11 tRNA(Glu) + 26 tRNA(Gly) + 8 tRNA(His) + 30 tRNA(Ile) + 58 tRNA(Leu) + 18 tRNA(Lys) + 8 tRNA(Met) + 32 tRNA(Phe) + 13 tRNA(Pro) + 20 tRNA(Ser) + 28 tRNA(Thr) + 13 tRNA(Trp) + 30 tRNA(Tyr) + 27 tRNA(Val) + YJR013W_peptide  (cytoplasm)

18614. r_YJR016C_peptide_translation
   2346 H2O + 1173 ATP + 1173 GTP + 48 Ala-tRNA(Ala) + 21 Arg-tRNA(Arg) + 24 Asn-tRNA(Asn) + 25 Asp-tRNA(Asp) + 10 Cys-tRNA(Cys) + 16 Gln-tRNA(Gln) + 36 Glu-tRNA(Glu) + 64 Gly-tRNA(Gly) + 12 His-tRNA(His) + 41 Ile-tRNA(Ile) + 42 Leu-tRNA(Leu) + 42 Lys-tRNA(Lys) + 24 Met-tRNA(Met) + 16 Phe-tRNA(Phe) + 30 Pro-tRNA(Pro) + 45 Ser-tRNA(Ser) + 33 Thr-tRNA(Thr) + 3 Trp-tRNA(Trp) + 20 Tyr-tRNA(Tyr) + 34 Val-tRNA(Val) => 2346 H+ + 2346 phosphate + 1173 ADP + 1173 GDP + 48 tRNA(Ala) + 21 tRNA(Arg) + 24 tRNA(Asn) + 25 tRNA(Asp) + 10 tRNA(Cys) + 16 tRNA(Gln) + 36 tRNA(Glu) + 64 tRNA(Gly) + 12 tRNA(His) + 41 tRNA(Ile) + 42 tRNA(Leu) + 42 tRNA(Lys) + 24 tRNA(Met) + 16 tRNA(Phe) + 30 tRNA(Pro) + 45 tRNA(Ser) + 33 tRNA(Thr) + 3 tRNA(Trp) + 20 tRNA(Tyr) + 34 tRNA(Val) + YJR016C_peptide  (cytoplasm)

18615. r_YJR019C_peptide_translation
   1402 H2O + 701 ATP + 701 GTP + 18 Ala-tRNA(Ala) + 15 Arg-tRNA(Arg) + 11 Asn-tRNA(Asn) + 18 Asp-tRNA(Asp) + Cys-tRNA(Cys) + 17 Gln-tRNA(Gln) + 14 Glu-tRNA(Glu) + 15 Gly-tRNA(Gly) + 20 His-tRNA(His) + 16 Ile-tRNA(Ile) + 32 Leu-tRNA(Leu) + 21 Lys-tRNA(Lys) + 9 Met-tRNA(Met) + 20 Phe-tRNA(Phe) + 21 Pro-tRNA(Pro) + 36 Ser-tRNA(Ser) + 19 Thr-tRNA(Thr) + 3 Trp-tRNA(Trp) + 23 Tyr-tRNA(Tyr) + 21 Val-tRNA(Val) => 1402 H+ + 1402 phosphate + 701 ADP + 701 GDP + 18 tRNA(Ala) + 15 tRNA(Arg) + 11 tRNA(Asn) + 18 tRNA(Asp) + tRNA(Cys) + 17 tRNA(Gln) + 14 tRNA(Glu) + 15 tRNA(Gly) + 20 tRNA(His) + 16 tRNA(Ile) + 32 tRNA(Leu) + 21 tRNA(Lys) + 9 tRNA(Met) + 20 tRNA(Phe) + 21 tRNA(Pro) + 36 tRNA(Ser) + 19 tRNA(Thr) + 3 tRNA(Trp) + 23 tRNA(Tyr) + 21 tRNA(Val) + YJR019C_peptide  (cytoplasm)

18616. r_YJR024C_peptide_translation
   982 H2O + 491 ATP + 491 GTP + 17 Ala-tRNA(Ala) + 4 Arg-tRNA(Arg) + 10 Asn-tRNA(Asn) + 17 Asp-tRNA(Asp) + 9 Cys-tRNA(Cys) + 8 Gln-tRNA(Gln) + 12 Glu-tRNA(Glu) + 13 Gly-tRNA(Gly) + 9 His-tRNA(His) + 24 Ile-tRNA(Ile) + 19 Leu-tRNA(Leu) + 21 Lys-tRNA(Lys) + 10 Met-tRNA(Met) + 11 Phe-tRNA(Phe) + 17 Pro-tRNA(Pro) + 12 Ser-tRNA(Ser) + 12 Thr-tRNA(Thr) + 2 Trp-tRNA(Trp) + 9 Tyr-tRNA(Tyr) + 9 Val-tRNA(Val) => 982 H+ + 982 phosphate + 491 ADP + 491 GDP + 17 tRNA(Ala) + 4 tRNA(Arg) + 10 tRNA(Asn) + 17 tRNA(Asp) + 9 tRNA(Cys) + 8 tRNA(Gln) + 12 tRNA(Glu) + 13 tRNA(Gly) + 9 tRNA(His) + 24 tRNA(Ile) + 19 tRNA(Leu) + 21 tRNA(Lys) + 10 tRNA(Met) + 11 tRNA(Phe) + 17 tRNA(Pro) + 12 tRNA(Ser) + 12 tRNA(Thr) + 2 tRNA(Trp) + 9 tRNA(Tyr) + 9 tRNA(Val) + YJR024C_peptide  (cytoplasm)

18617. r_YJR025C_peptide_translation
   714 H2O + 357 ATP + 357 GTP + 4 Ala-tRNA(Ala) + 7 Arg-tRNA(Arg) + 13 Asn-tRNA(Asn) + 11 Asp-tRNA(Asp) + 5 Cys-tRNA(Cys) + 6 Gln-tRNA(Gln) + 14 Glu-tRNA(Glu) + 13 Gly-tRNA(Gly) + 6 His-tRNA(His) + 11 Ile-tRNA(Ile) + 13 Leu-tRNA(Leu) + 12 Lys-tRNA(Lys) + 5 Met-tRNA(Met) + 7 Phe-tRNA(Phe) + 12 Pro-tRNA(Pro) + 6 Ser-tRNA(Ser) + 10 Thr-tRNA(Thr) + 3 Trp-tRNA(Trp) + 6 Tyr-tRNA(Tyr) + 14 Val-tRNA(Val) => 714 H+ + 714 phosphate + 357 ADP + 357 GDP + 4 tRNA(Ala) + 7 tRNA(Arg) + 13 tRNA(Asn) + 11 tRNA(Asp) + 5 tRNA(Cys) + 6 tRNA(Gln) + 14 tRNA(Glu) + 13 tRNA(Gly) + 6 tRNA(His) + 11 tRNA(Ile) + 13 tRNA(Leu) + 12 tRNA(Lys) + 5 tRNA(Met) + 7 tRNA(Phe) + 12 tRNA(Pro) + 6 tRNA(Ser) + 10 tRNA(Thr) + 3 tRNA(Trp) + 6 tRNA(Tyr) + 14 tRNA(Val) + YJR025C_peptide  (cytoplasm)

18618. r_YJR040W_peptide_translation
   3122 H2O + 1561 ATP + 1561 GTP + 49 Ala-tRNA(Ala) + 31 Arg-tRNA(Arg) + 35 Asn-tRNA(Asn) + 24 Asp-tRNA(Asp) + 14 Cys-tRNA(Cys) + 16 Gln-tRNA(Gln) + 52 Glu-tRNA(Glu) + 50 Gly-tRNA(Gly) + 13 His-tRNA(His) + 68 Ile-tRNA(Ile) + 78 Leu-tRNA(Leu) + 43 Lys-tRNA(Lys) + 18 Met-tRNA(Met) + 50 Phe-tRNA(Phe) + 22 Pro-tRNA(Pro) + 58 Ser-tRNA(Ser) + 57 Thr-tRNA(Thr) + 12 Trp-tRNA(Trp) + 30 Tyr-tRNA(Tyr) + 60 Val-tRNA(Val) => 3122 H+ + 3122 phosphate + 1561 ADP + 1561 GDP + 49 tRNA(Ala) + 31 tRNA(Arg) + 35 tRNA(Asn) + 24 tRNA(Asp) + 14 tRNA(Cys) + 16 tRNA(Gln) + 52 tRNA(Glu) + 50 tRNA(Gly) + 13 tRNA(His) + 68 tRNA(Ile) + 78 tRNA(Leu) + 43 tRNA(Lys) + 18 tRNA(Met) + 50 tRNA(Phe) + 22 tRNA(Pro) + 58 tRNA(Ser) + 57 tRNA(Thr) + 12 tRNA(Trp) + 30 tRNA(Tyr) + 60 tRNA(Val) + YJR040W_peptide  (cytoplasm)

18619. r_YJR048W_peptide_translation
   442 H2O + 221 ATP + 221 GTP + 7 Ala-tRNA(Ala) + 3 Arg-tRNA(Arg) + 7 Asn-tRNA(Asn) + 4 Asp-tRNA(Asp) + 3 Cys-tRNA(Cys) + 2 Gln-tRNA(Gln) + 7 Glu-tRNA(Glu) + 12 Gly-tRNA(Gly) + 4 His-tRNA(His) + 4 Ile-tRNA(Ile) + 8 Leu-tRNA(Leu) + 16 Lys-tRNA(Lys) + 4 Met-tRNA(Met) + 4 Phe-tRNA(Phe) + 4 Pro-tRNA(Pro) + 4 Ser-tRNA(Ser) + 8 Thr-tRNA(Thr) + Trp-tRNA(Trp) + 5 Tyr-tRNA(Tyr) + 3 Val-tRNA(Val) => 442 H+ + 442 phosphate + 221 ADP + 221 GDP + 7 tRNA(Ala) + 3 tRNA(Arg) + 7 tRNA(Asn) + 4 tRNA(Asp) + 3 tRNA(Cys) + 2 tRNA(Gln) + 7 tRNA(Glu) + 12 tRNA(Gly) + 4 tRNA(His) + 4 tRNA(Ile) + 8 tRNA(Leu) + 16 tRNA(Lys) + 4 tRNA(Met) + 4 tRNA(Phe) + 4 tRNA(Pro) + 4 tRNA(Ser) + 8 tRNA(Thr) + tRNA(Trp) + 5 tRNA(Tyr) + 3 tRNA(Val) + YJR048W_peptide  (cytoplasm)

18620. r_YJR049C_peptide_translation
   2126 H2O + 1063 ATP + 1063 GTP + 30 Ala-tRNA(Ala) + 29 Arg-tRNA(Arg) + 40 Asn-tRNA(Asn) + 32 Asp-tRNA(Asp) + 9 Cys-tRNA(Cys) + 13 Gln-tRNA(Gln) + 36 Glu-tRNA(Glu) + 26 Gly-tRNA(Gly) + 14 His-tRNA(His) + 28 Ile-tRNA(Ile) + 44 Leu-tRNA(Leu) + 37 Lys-tRNA(Lys) + 14 Met-tRNA(Met) + 22 Phe-tRNA(Phe) + 22 Pro-tRNA(Pro) + 54 Ser-tRNA(Ser) + 28 Thr-tRNA(Thr) + 5 Trp-tRNA(Trp) + 11 Tyr-tRNA(Tyr) + 37 Val-tRNA(Val) => 2126 H+ + 2126 phosphate + 1063 ADP + 1063 GDP + 30 tRNA(Ala) + 29 tRNA(Arg) + 40 tRNA(Asn) + 32 tRNA(Asp) + 9 tRNA(Cys) + 13 tRNA(Gln) + 36 tRNA(Glu) + 26 tRNA(Gly) + 14 tRNA(His) + 28 tRNA(Ile) + 44 tRNA(Leu) + 37 tRNA(Lys) + 14 tRNA(Met) + 22 tRNA(Phe) + 22 tRNA(Pro) + 54 tRNA(Ser) + 28 tRNA(Thr) + 5 tRNA(Trp) + 11 tRNA(Tyr) + 37 tRNA(Val) + YJR049C_peptide  (cytoplasm)

18621. r_YJR051W_peptide_translation
   2010 H2O + 1005 ATP + 1005 GTP + 22 Ala-tRNA(Ala) + 20 Arg-tRNA(Arg) + 30 Asn-tRNA(Asn) + 29 Asp-tRNA(Asp) + 3 Cys-tRNA(Cys) + 17 Gln-tRNA(Gln) + 23 Glu-tRNA(Glu) + 40 Gly-tRNA(Gly) + 12 His-tRNA(His) + 34 Ile-tRNA(Ile) + 51 Leu-tRNA(Leu) + 40 Lys-tRNA(Lys) + 14 Met-tRNA(Met) + 16 Phe-tRNA(Phe) + 15 Pro-tRNA(Pro) + 45 Ser-tRNA(Ser) + 35 Thr-tRNA(Thr) + 2 Trp-tRNA(Trp) + 12 Tyr-tRNA(Tyr) + 42 Val-tRNA(Val) => 2010 H+ + 2010 phosphate + 1005 ADP + 1005 GDP + 22 tRNA(Ala) + 20 tRNA(Arg) + 30 tRNA(Asn) + 29 tRNA(Asp) + 3 tRNA(Cys) + 17 tRNA(Gln) + 23 tRNA(Glu) + 40 tRNA(Gly) + 12 tRNA(His) + 34 tRNA(Ile) + 51 tRNA(Leu) + 40 tRNA(Lys) + 14 tRNA(Met) + 16 tRNA(Phe) + 15 tRNA(Pro) + 45 tRNA(Ser) + 35 tRNA(Thr) + 2 tRNA(Trp) + 12 tRNA(Tyr) + 42 tRNA(Val) + YJR051W_peptide  (cytoplasm)

18622. r_YJR057W_peptide_translation
   870 H2O + 435 ATP + 435 GTP + 7 Ala-tRNA(Ala) + 8 Arg-tRNA(Arg) + 9 Asn-tRNA(Asn) + 19 Asp-tRNA(Asp) + 3 Cys-tRNA(Cys) + 10 Gln-tRNA(Gln) + 14 Glu-tRNA(Glu) + 15 Gly-tRNA(Gly) + 3 His-tRNA(His) + 16 Ile-tRNA(Ile) + 25 Leu-tRNA(Leu) + 21 Lys-tRNA(Lys) + 6 Met-tRNA(Met) + 10 Phe-tRNA(Phe) + 5 Pro-tRNA(Pro) + 11 Ser-tRNA(Ser) + 13 Thr-tRNA(Thr) + 3 Trp-tRNA(Trp) + 6 Tyr-tRNA(Tyr) + 13 Val-tRNA(Val) => 870 H+ + 870 phosphate + 435 ADP + 435 GDP + 7 tRNA(Ala) + 8 tRNA(Arg) + 9 tRNA(Asn) + 19 tRNA(Asp) + 3 tRNA(Cys) + 10 tRNA(Gln) + 14 tRNA(Glu) + 15 tRNA(Gly) + 3 tRNA(His) + 16 tRNA(Ile) + 25 tRNA(Leu) + 21 tRNA(Lys) + 6 tRNA(Met) + 10 tRNA(Phe) + 5 tRNA(Pro) + 11 tRNA(Ser) + 13 tRNA(Thr) + 3 tRNA(Trp) + 6 tRNA(Tyr) + 13 tRNA(Val) + YJR057W_peptide  (cytoplasm)

18623. r_YJR069C_peptide_translation
   794 H2O + 397 ATP + 397 GTP + 18 Ala-tRNA(Ala) + 5 Arg-tRNA(Arg) + 14 Asn-tRNA(Asn) + 11 Asp-tRNA(Asp) + Cys-tRNA(Cys) + 7 Gln-tRNA(Gln) + 16 Glu-tRNA(Glu) + 14 Gly-tRNA(Gly) + 4 His-tRNA(His) + 12 Ile-tRNA(Ile) + 16 Leu-tRNA(Leu) + 17 Lys-tRNA(Lys) + 5 Met-tRNA(Met) + 15 Phe-tRNA(Phe) + 6 Pro-tRNA(Pro) + 9 Ser-tRNA(Ser) + 11 Thr-tRNA(Thr) + 2 Trp-tRNA(Trp) + 5 Tyr-tRNA(Tyr) + 10 Val-tRNA(Val) => 794 H+ + 794 phosphate + 397 ADP + 397 GDP + 18 tRNA(Ala) + 5 tRNA(Arg) + 14 tRNA(Asn) + 11 tRNA(Asp) + tRNA(Cys) + 7 tRNA(Gln) + 16 tRNA(Glu) + 14 tRNA(Gly) + 4 tRNA(His) + 12 tRNA(Ile) + 16 tRNA(Leu) + 17 tRNA(Lys) + 5 tRNA(Met) + 15 tRNA(Phe) + 6 tRNA(Pro) + 9 tRNA(Ser) + 11 tRNA(Thr) + 2 tRNA(Trp) + 5 tRNA(Tyr) + 10 tRNA(Val) + YJR069C_peptide  (cytoplasm)

18624. r_YJR073C_peptide_translation
   830 H2O + 415 ATP + 415 GTP + 14 Ala-tRNA(Ala) + 7 Arg-tRNA(Arg) + 8 Asn-tRNA(Asn) + 5 Asp-tRNA(Asp) + 4 Cys-tRNA(Cys) + 8 Gln-tRNA(Gln) + 9 Glu-tRNA(Glu) + 17 Gly-tRNA(Gly) + 3 His-tRNA(His) + 14 Ile-tRNA(Ile) + 21 Leu-tRNA(Leu) + 13 Lys-tRNA(Lys) + 13 Met-tRNA(Met) + 11 Phe-tRNA(Phe) + 6 Pro-tRNA(Pro) + 14 Ser-tRNA(Ser) + 11 Thr-tRNA(Thr) + 3 Trp-tRNA(Trp) + 11 Tyr-tRNA(Tyr) + 15 Val-tRNA(Val) => 830 H+ + 830 phosphate + 415 ADP + 415 GDP + 14 tRNA(Ala) + 7 tRNA(Arg) + 8 tRNA(Asn) + 5 tRNA(Asp) + 4 tRNA(Cys) + 8 tRNA(Gln) + 9 tRNA(Glu) + 17 tRNA(Gly) + 3 tRNA(His) + 14 tRNA(Ile) + 21 tRNA(Leu) + 13 tRNA(Lys) + 13 tRNA(Met) + 11 tRNA(Phe) + 6 tRNA(Pro) + 14 tRNA(Ser) + 11 tRNA(Thr) + 3 tRNA(Trp) + 11 tRNA(Tyr) + 15 tRNA(Val) + YJR073C_peptide  (cytoplasm)

18625. r_YJR077C_peptide_translation
   1250 H2O + 625 ATP + 625 GTP + 30 Ala-tRNA(Ala) + 7 Arg-tRNA(Arg) + 7 Asn-tRNA(Asn) + 6 Asp-tRNA(Asp) + 3 Cys-tRNA(Cys) + 12 Gln-tRNA(Gln) + 11 Glu-tRNA(Glu) + 39 Gly-tRNA(Gly) + 2 His-tRNA(His) + 19 Ile-tRNA(Ile) + 34 Leu-tRNA(Leu) + 19 Lys-tRNA(Lys) + 8 Met-tRNA(Met) + 22 Phe-tRNA(Phe) + 15 Pro-tRNA(Pro) + 28 Ser-tRNA(Ser) + 20 Thr-tRNA(Thr) + 13 Tyr-tRNA(Tyr) + 17 Val-tRNA(Val) => 1250 H+ + 1250 phosphate + 625 ADP + 625 GDP + 30 tRNA(Ala) + 7 tRNA(Arg) + 7 tRNA(Asn) + 6 tRNA(Asp) + 3 tRNA(Cys) + 12 tRNA(Gln) + 11 tRNA(Glu) + 39 tRNA(Gly) + 2 tRNA(His) + 19 tRNA(Ile) + 34 tRNA(Leu) + 19 tRNA(Lys) + 8 tRNA(Met) + 22 tRNA(Phe) + 15 tRNA(Pro) + 28 tRNA(Ser) + 20 tRNA(Thr) + 13 tRNA(Tyr) + 17 tRNA(Val) + YJR077C_peptide  (cytoplasm)

18626. r_YJR078W_peptide_translation
   1818 H2O + 909 ATP + 909 GTP + 27 Ala-tRNA(Ala) + 26 Arg-tRNA(Arg) + 23 Asn-tRNA(Asn) + 23 Asp-tRNA(Asp) + 10 Cys-tRNA(Cys) + 12 Gln-tRNA(Gln) + 28 Glu-tRNA(Glu) + 31 Gly-tRNA(Gly) + 14 His-tRNA(His) + 31 Ile-tRNA(Ile) + 50 Leu-tRNA(Leu) + 28 Lys-tRNA(Lys) + 13 Met-tRNA(Met) + 13 Phe-tRNA(Phe) + 20 Pro-tRNA(Pro) + 34 Ser-tRNA(Ser) + 27 Thr-tRNA(Thr) + 5 Trp-tRNA(Trp) + 15 Tyr-tRNA(Tyr) + 24 Val-tRNA(Val) => 1818 H+ + 1818 phosphate + 909 ADP + 909 GDP + 27 tRNA(Ala) + 26 tRNA(Arg) + 23 tRNA(Asn) + 23 tRNA(Asp) + 10 tRNA(Cys) + 12 tRNA(Gln) + 28 tRNA(Glu) + 31 tRNA(Gly) + 14 tRNA(His) + 31 tRNA(Ile) + 50 tRNA(Leu) + 28 tRNA(Lys) + 13 tRNA(Met) + 13 tRNA(Phe) + 20 tRNA(Pro) + 34 tRNA(Ser) + 27 tRNA(Thr) + 5 tRNA(Trp) + 15 tRNA(Tyr) + 24 tRNA(Val) + YJR078W_peptide  (cytoplasm)

18627. r_YJR095W_peptide_translation
   1294 H2O + 647 ATP + 647 GTP + 28 Ala-tRNA(Ala) + 14 Arg-tRNA(Arg) + 13 Asn-tRNA(Asn) + 5 Asp-tRNA(Asp) + 3 Cys-tRNA(Cys) + 13 Gln-tRNA(Gln) + 18 Glu-tRNA(Glu) + 28 Gly-tRNA(Gly) + 7 His-tRNA(His) + 25 Ile-tRNA(Ile) + 27 Leu-tRNA(Leu) + 28 Lys-tRNA(Lys) + 9 Met-tRNA(Met) + 12 Phe-tRNA(Phe) + 17 Pro-tRNA(Pro) + 17 Ser-tRNA(Ser) + 21 Thr-tRNA(Thr) + Trp-tRNA(Trp) + 13 Tyr-tRNA(Tyr) + 24 Val-tRNA(Val) => 1294 H+ + 1294 phosphate + 647 ADP + 647 GDP + 28 tRNA(Ala) + 14 tRNA(Arg) + 13 tRNA(Asn) + 5 tRNA(Asp) + 3 tRNA(Cys) + 13 tRNA(Gln) + 18 tRNA(Glu) + 28 tRNA(Gly) + 7 tRNA(His) + 25 tRNA(Ile) + 27 tRNA(Leu) + 28 tRNA(Lys) + 9 tRNA(Met) + 12 tRNA(Phe) + 17 tRNA(Pro) + 17 tRNA(Ser) + 21 tRNA(Thr) + tRNA(Trp) + 13 tRNA(Tyr) + 24 tRNA(Val) + YJR095W_peptide  (cytoplasm)

18628. r_YJR103W_peptide_translation
   2318 H2O + 1159 ATP + 1159 GTP + 24 Ala-tRNA(Ala) + 28 Arg-tRNA(Arg) + 25 Asn-tRNA(Asn) + 33 Asp-tRNA(Asp) + 8 Cys-tRNA(Cys) + 17 Gln-tRNA(Gln) + 48 Glu-tRNA(Glu) + 50 Gly-tRNA(Gly) + 19 His-tRNA(His) + 41 Ile-tRNA(Ile) + 58 Leu-tRNA(Leu) + 32 Lys-tRNA(Lys) + 15 Met-tRNA(Met) + 16 Phe-tRNA(Phe) + 25 Pro-tRNA(Pro) + 38 Ser-tRNA(Ser) + 31 Thr-tRNA(Thr) + 7 Trp-tRNA(Trp) + 17 Tyr-tRNA(Tyr) + 47 Val-tRNA(Val) => 2318 H+ + 2318 phosphate + 1159 ADP + 1159 GDP + 24 tRNA(Ala) + 28 tRNA(Arg) + 25 tRNA(Asn) + 33 tRNA(Asp) + 8 tRNA(Cys) + 17 tRNA(Gln) + 48 tRNA(Glu) + 50 tRNA(Gly) + 19 tRNA(His) + 41 tRNA(Ile) + 58 tRNA(Leu) + 32 tRNA(Lys) + 15 tRNA(Met) + 16 tRNA(Phe) + 25 tRNA(Pro) + 38 tRNA(Ser) + 31 tRNA(Thr) + 7 tRNA(Trp) + 17 tRNA(Tyr) + 47 tRNA(Val) + YJR103W_peptide  (cytoplasm)

18629. r_YJR104C_peptide_translation
   622 H2O + 311 ATP + 311 GTP + 13 Ala-tRNA(Ala) + 4 Arg-tRNA(Arg) + 8 Asn-tRNA(Asn) + 9 Asp-tRNA(Asp) + 2 Cys-tRNA(Cys) + 3 Gln-tRNA(Gln) + 10 Glu-tRNA(Glu) + 22 Gly-tRNA(Gly) + 6 His-tRNA(His) + 6 Ile-tRNA(Ile) + 6 Leu-tRNA(Leu) + 10 Lys-tRNA(Lys) + 3 Met-tRNA(Met) + 6 Phe-tRNA(Phe) + 8 Pro-tRNA(Pro) + 11 Ser-tRNA(Ser) + 10 Thr-tRNA(Thr) + Tyr-tRNA(Tyr) + 17 Val-tRNA(Val) => 622 H+ + 622 phosphate + 311 ADP + 311 GDP + 13 tRNA(Ala) + 4 tRNA(Arg) + 8 tRNA(Asn) + 9 tRNA(Asp) + 2 tRNA(Cys) + 3 tRNA(Gln) + 10 tRNA(Glu) + 22 tRNA(Gly) + 6 tRNA(His) + 6 tRNA(Ile) + 6 tRNA(Leu) + 10 tRNA(Lys) + 3 tRNA(Met) + 6 tRNA(Phe) + 8 tRNA(Pro) + 11 tRNA(Ser) + 10 tRNA(Thr) + tRNA(Tyr) + 17 tRNA(Val) + YJR104C_peptide  (cytoplasm)

18630. r_YJR105W_peptide_translation
   1366 H2O + 683 ATP + 683 GTP + 41 Ala-tRNA(Ala) + 5 Arg-tRNA(Arg) + 13 Asn-tRNA(Asn) + 23 Asp-tRNA(Asp) + 3 Cys-tRNA(Cys) + 11 Gln-tRNA(Gln) + 19 Glu-tRNA(Glu) + 27 Gly-tRNA(Gly) + 7 His-tRNA(His) + 16 Ile-tRNA(Ile) + 31 Leu-tRNA(Leu) + 24 Lys-tRNA(Lys) + 7 Met-tRNA(Met) + 17 Phe-tRNA(Phe) + 15 Pro-tRNA(Pro) + 22 Ser-tRNA(Ser) + 19 Thr-tRNA(Thr) + 2 Trp-tRNA(Trp) + 10 Tyr-tRNA(Tyr) + 29 Val-tRNA(Val) => 1366 H+ + 1366 phosphate + 683 ADP + 683 GDP + 41 tRNA(Ala) + 5 tRNA(Arg) + 13 tRNA(Asn) + 23 tRNA(Asp) + 3 tRNA(Cys) + 11 tRNA(Gln) + 19 tRNA(Glu) + 27 tRNA(Gly) + 7 tRNA(His) + 16 tRNA(Ile) + 31 tRNA(Leu) + 24 tRNA(Lys) + 7 tRNA(Met) + 17 tRNA(Phe) + 15 tRNA(Pro) + 22 tRNA(Ser) + 19 tRNA(Thr) + 2 tRNA(Trp) + 10 tRNA(Tyr) + 29 tRNA(Val) + YJR105W_peptide  (cytoplasm)

18631. r_YJR109C_peptide_translation
   4478 H2O + 2239 ATP + 2239 GTP + 91 Ala-tRNA(Ala) + 41 Arg-tRNA(Arg) + 57 Asn-tRNA(Asn) + 65 Asp-tRNA(Asp) + 11 Cys-tRNA(Cys) + 33 Gln-tRNA(Gln) + 82 Glu-tRNA(Glu) + 66 Gly-tRNA(Gly) + 16 His-tRNA(His) + 84 Ile-tRNA(Ile) + 102 Leu-tRNA(Leu) + 75 Lys-tRNA(Lys) + 20 Met-tRNA(Met) + 45 Phe-tRNA(Phe) + 47 Pro-tRNA(Pro) + 83 Ser-tRNA(Ser) + 62 Thr-tRNA(Thr) + 8 Trp-tRNA(Trp) + 44 Tyr-tRNA(Tyr) + 87 Val-tRNA(Val) => 4478 H+ + 4478 phosphate + 2239 ADP + 2239 GDP + 91 tRNA(Ala) + 41 tRNA(Arg) + 57 tRNA(Asn) + 65 tRNA(Asp) + 11 tRNA(Cys) + 33 tRNA(Gln) + 82 tRNA(Glu) + 66 tRNA(Gly) + 16 tRNA(His) + 84 tRNA(Ile) + 102 tRNA(Leu) + 75 tRNA(Lys) + 20 tRNA(Met) + 45 tRNA(Phe) + 47 tRNA(Pro) + 83 tRNA(Ser) + 62 tRNA(Thr) + 8 tRNA(Trp) + 44 tRNA(Tyr) + 87 tRNA(Val) + YJR109C_peptide  (cytoplasm)

18632. r_YJR110W_peptide_translation
   2758 H2O + 1379 ATP + 1379 GTP + 15 Ala-tRNA(Ala) + 36 Arg-tRNA(Arg) + 52 Asn-tRNA(Asn) + 49 Asp-tRNA(Asp) + 10 Cys-tRNA(Cys) + 31 Gln-tRNA(Gln) + 36 Glu-tRNA(Glu) + 33 Gly-tRNA(Gly) + 22 His-tRNA(His) + 39 Ile-tRNA(Ile) + 75 Leu-tRNA(Leu) + 49 Lys-tRNA(Lys) + 12 Met-tRNA(Met) + 41 Phe-tRNA(Phe) + 24 Pro-tRNA(Pro) + 58 Ser-tRNA(Ser) + 35 Thr-tRNA(Thr) + 13 Trp-tRNA(Trp) + 23 Tyr-tRNA(Tyr) + 36 Val-tRNA(Val) => 2758 H+ + 2758 phosphate + 1379 ADP + 1379 GDP + 15 tRNA(Ala) + 36 tRNA(Arg) + 52 tRNA(Asn) + 49 tRNA(Asp) + 10 tRNA(Cys) + 31 tRNA(Gln) + 36 tRNA(Glu) + 33 tRNA(Gly) + 22 tRNA(His) + 39 tRNA(Ile) + 75 tRNA(Leu) + 49 tRNA(Lys) + 12 tRNA(Met) + 41 tRNA(Phe) + 24 tRNA(Pro) + 58 tRNA(Ser) + 35 tRNA(Thr) + 13 tRNA(Trp) + 23 tRNA(Tyr) + 36 tRNA(Val) + YJR110W_peptide  (cytoplasm)

18633. r_YJR121W_peptide_translation
   2050 H2O + 1025 ATP + 1025 GTP + 54 Ala-tRNA(Ala) + 25 Arg-tRNA(Arg) + 11 Asn-tRNA(Asn) + 25 Asp-tRNA(Asp) + Cys-tRNA(Cys) + 20 Gln-tRNA(Gln) + 38 Glu-tRNA(Glu) + 46 Gly-tRNA(Gly) + 7 His-tRNA(His) + 34 Ile-tRNA(Ile) + 48 Leu-tRNA(Leu) + 29 Lys-tRNA(Lys) + 9 Met-tRNA(Met) + 18 Phe-tRNA(Phe) + 25 Pro-tRNA(Pro) + 28 Ser-tRNA(Ser) + 37 Thr-tRNA(Thr) + Trp-tRNA(Trp) + 11 Tyr-tRNA(Tyr) + 45 Val-tRNA(Val) => 2050 H+ + 2050 phosphate + 1025 ADP + 1025 GDP + 54 tRNA(Ala) + 25 tRNA(Arg) + 11 tRNA(Asn) + 25 tRNA(Asp) + tRNA(Cys) + 20 tRNA(Gln) + 38 tRNA(Glu) + 46 tRNA(Gly) + 7 tRNA(His) + 34 tRNA(Ile) + 48 tRNA(Leu) + 29 tRNA(Lys) + 9 tRNA(Met) + 18 tRNA(Phe) + 25 tRNA(Pro) + 28 tRNA(Ser) + 37 tRNA(Thr) + tRNA(Trp) + 11 tRNA(Tyr) + 45 tRNA(Val) + YJR121W_peptide  (cytoplasm)

18634. r_YJR130C_peptide_translation
   2562 H2O + 1281 ATP + 1281 GTP + 30 Ala-tRNA(Ala) + 28 Arg-tRNA(Arg) + 37 Asn-tRNA(Asn) + 35 Asp-tRNA(Asp) + 14 Cys-tRNA(Cys) + 15 Gln-tRNA(Gln) + 50 Glu-tRNA(Glu) + 38 Gly-tRNA(Gly) + 11 His-tRNA(His) + 39 Ile-tRNA(Ile) + 62 Leu-tRNA(Leu) + 47 Lys-tRNA(Lys) + 15 Met-tRNA(Met) + 37 Phe-tRNA(Phe) + 23 Pro-tRNA(Pro) + 51 Ser-tRNA(Ser) + 39 Thr-tRNA(Thr) + 4 Trp-tRNA(Trp) + 24 Tyr-tRNA(Tyr) + 41 Val-tRNA(Val) => 2562 H+ + 2562 phosphate + 1281 ADP + 1281 GDP + 30 tRNA(Ala) + 28 tRNA(Arg) + 37 tRNA(Asn) + 35 tRNA(Asp) + 14 tRNA(Cys) + 15 tRNA(Gln) + 50 tRNA(Glu) + 38 tRNA(Gly) + 11 tRNA(His) + 39 tRNA(Ile) + 62 tRNA(Leu) + 47 tRNA(Lys) + 15 tRNA(Met) + 37 tRNA(Phe) + 23 tRNA(Pro) + 51 tRNA(Ser) + 39 tRNA(Thr) + 4 tRNA(Trp) + 24 tRNA(Tyr) + 41 tRNA(Val) + YJR130C_peptide  (cytoplasm)

18635. r_YJR131W_peptide_translation
   2202 H2O + 1101 ATP + 1101 GTP + 26 Ala-tRNA(Ala) + 24 Arg-tRNA(Arg) + 22 Asn-tRNA(Asn) + 33 Asp-tRNA(Asp) + 5 Cys-tRNA(Cys) + 14 Gln-tRNA(Gln) + 38 Glu-tRNA(Glu) + 37 Gly-tRNA(Gly) + 18 His-tRNA(His) + 29 Ile-tRNA(Ile) + 60 Leu-tRNA(Leu) + 28 Lys-tRNA(Lys) + 17 Met-tRNA(Met) + 27 Phe-tRNA(Phe) + 19 Pro-tRNA(Pro) + 49 Ser-tRNA(Ser) + 34 Thr-tRNA(Thr) + 13 Trp-tRNA(Trp) + 31 Tyr-tRNA(Tyr) + 26 Val-tRNA(Val) => 2202 H+ + 2202 phosphate + 1101 ADP + 1101 GDP + 26 tRNA(Ala) + 24 tRNA(Arg) + 22 tRNA(Asn) + 33 tRNA(Asp) + 5 tRNA(Cys) + 14 tRNA(Gln) + 38 tRNA(Glu) + 37 tRNA(Gly) + 18 tRNA(His) + 29 tRNA(Ile) + 60 tRNA(Leu) + 28 tRNA(Lys) + 17 tRNA(Met) + 27 tRNA(Phe) + 19 tRNA(Pro) + 49 tRNA(Ser) + 34 tRNA(Thr) + 13 tRNA(Trp) + 31 tRNA(Tyr) + 26 tRNA(Val) + YJR131W_peptide  (cytoplasm)

18636. r_YJR133W_peptide_translation
   842 H2O + 421 ATP + 421 GTP + 15 Ala-tRNA(Ala) + 10 Arg-tRNA(Arg) + 10 Asn-tRNA(Asn) + 14 Asp-tRNA(Asp) + 2 Cys-tRNA(Cys) + 9 Gln-tRNA(Gln) + 16 Glu-tRNA(Glu) + 13 Gly-tRNA(Gly) + 7 His-tRNA(His) + 22 Ile-tRNA(Ile) + 18 Leu-tRNA(Leu) + 15 Lys-tRNA(Lys) + 8 Met-tRNA(Met) + 4 Phe-tRNA(Phe) + 7 Pro-tRNA(Pro) + 10 Ser-tRNA(Ser) + 10 Thr-tRNA(Thr) + 3 Trp-tRNA(Trp) + 6 Tyr-tRNA(Tyr) + 11 Val-tRNA(Val) => 842 H+ + 842 phosphate + 421 ADP + 421 GDP + 15 tRNA(Ala) + 10 tRNA(Arg) + 10 tRNA(Asn) + 14 tRNA(Asp) + 2 tRNA(Cys) + 9 tRNA(Gln) + 16 tRNA(Glu) + 13 tRNA(Gly) + 7 tRNA(His) + 22 tRNA(Ile) + 18 tRNA(Leu) + 15 tRNA(Lys) + 8 tRNA(Met) + 4 tRNA(Phe) + 7 tRNA(Pro) + 10 tRNA(Ser) + 10 tRNA(Thr) + 3 tRNA(Trp) + 6 tRNA(Tyr) + 11 tRNA(Val) + YJR133W_peptide  (cytoplasm)

18637. r_YJR137C_peptide_translation
   5774 H2O + 2887 ATP + 2887 GTP + 88 Ala-tRNA(Ala) + 52 Arg-tRNA(Arg) + 82 Asn-tRNA(Asn) + 97 Asp-tRNA(Asp) + 7 Cys-tRNA(Cys) + 56 Gln-tRNA(Gln) + 97 Glu-tRNA(Glu) + 89 Gly-tRNA(Gly) + 28 His-tRNA(His) + 81 Ile-tRNA(Ile) + 162 Leu-tRNA(Leu) + 102 Lys-tRNA(Lys) + 17 Met-tRNA(Met) + 63 Phe-tRNA(Phe) + 66 Pro-tRNA(Pro) + 118 Ser-tRNA(Ser) + 87 Thr-tRNA(Thr) + 15 Trp-tRNA(Trp) + 51 Tyr-tRNA(Tyr) + 85 Val-tRNA(Val) => 5774 H+ + 5774 phosphate + 2887 ADP + 2887 GDP + 88 tRNA(Ala) + 52 tRNA(Arg) + 82 tRNA(Asn) + 97 tRNA(Asp) + 7 tRNA(Cys) + 56 tRNA(Gln) + 97 tRNA(Glu) + 89 tRNA(Gly) + 28 tRNA(His) + 81 tRNA(Ile) + 162 tRNA(Leu) + 102 tRNA(Lys) + 17 tRNA(Met) + 63 tRNA(Phe) + 66 tRNA(Pro) + 118 tRNA(Ser) + 87 tRNA(Thr) + 15 tRNA(Trp) + 51 tRNA(Tyr) + 85 tRNA(Val) + YJR137C_peptide  (cytoplasm)

18638. r_YJR139C_peptide_translation
   1442 H2O + 721 ATP + 721 GTP + 34 Ala-tRNA(Ala) + 8 Arg-tRNA(Arg) + 14 Asn-tRNA(Asn) + 22 Asp-tRNA(Asp) + 7 Gln-tRNA(Gln) + 18 Glu-tRNA(Glu) + 24 Gly-tRNA(Gly) + 3 His-tRNA(His) + 25 Ile-tRNA(Ile) + 32 Leu-tRNA(Leu) + 32 Lys-tRNA(Lys) + 3 Met-tRNA(Met) + 16 Phe-tRNA(Phe) + 15 Pro-tRNA(Pro) + 34 Ser-tRNA(Ser) + 25 Thr-tRNA(Thr) + 2 Trp-tRNA(Trp) + 10 Tyr-tRNA(Tyr) + 36 Val-tRNA(Val) => 1442 H+ + 1442 phosphate + 721 ADP + 721 GDP + 34 tRNA(Ala) + 8 tRNA(Arg) + 14 tRNA(Asn) + 22 tRNA(Asp) + 7 tRNA(Gln) + 18 tRNA(Glu) + 24 tRNA(Gly) + 3 tRNA(His) + 25 tRNA(Ile) + 32 tRNA(Leu) + 32 tRNA(Lys) + 3 tRNA(Met) + 16 tRNA(Phe) + 15 tRNA(Pro) + 34 tRNA(Ser) + 25 tRNA(Thr) + 2 tRNA(Trp) + 10 tRNA(Tyr) + 36 tRNA(Val) + YJR139C_peptide  (cytoplasm)

18639. r_YJR143C_peptide_translation
   3054 H2O + 1527 ATP + 1527 GTP + 47 Ala-tRNA(Ala) + 25 Arg-tRNA(Arg) + 25 Asn-tRNA(Asn) + 37 Asp-tRNA(Asp) + 11 Cys-tRNA(Cys) + 22 Gln-tRNA(Gln) + 39 Glu-tRNA(Glu) + 36 Gly-tRNA(Gly) + 27 His-tRNA(His) + 44 Ile-tRNA(Ile) + 74 Leu-tRNA(Leu) + 44 Lys-tRNA(Lys) + 13 Met-tRNA(Met) + 59 Phe-tRNA(Phe) + 41 Pro-tRNA(Pro) + 56 Ser-tRNA(Ser) + 40 Thr-tRNA(Thr) + 23 Trp-tRNA(Trp) + 39 Tyr-tRNA(Tyr) + 61 Val-tRNA(Val) => 3054 H+ + 3054 phosphate + 1527 ADP + 1527 GDP + 47 tRNA(Ala) + 25 tRNA(Arg) + 25 tRNA(Asn) + 37 tRNA(Asp) + 11 tRNA(Cys) + 22 tRNA(Gln) + 39 tRNA(Glu) + 36 tRNA(Gly) + 27 tRNA(His) + 44 tRNA(Ile) + 74 tRNA(Leu) + 44 tRNA(Lys) + 13 tRNA(Met) + 59 tRNA(Phe) + 41 tRNA(Pro) + 56 tRNA(Ser) + 40 tRNA(Thr) + 23 tRNA(Trp) + 39 tRNA(Tyr) + 61 tRNA(Val) + YJR143C_peptide  (cytoplasm)

18640. r_YJR148W_peptide_translation
   1510 H2O + 755 ATP + 755 GTP + 27 Ala-tRNA(Ala) + 14 Arg-tRNA(Arg) + 17 Asn-tRNA(Asn) + 14 Asp-tRNA(Asp) + 6 Cys-tRNA(Cys) + 13 Gln-tRNA(Gln) + 27 Glu-tRNA(Glu) + 33 Gly-tRNA(Gly) + 4 His-tRNA(His) + 22 Ile-tRNA(Ile) + 35 Leu-tRNA(Leu) + 27 Lys-tRNA(Lys) + 9 Met-tRNA(Met) + 14 Phe-tRNA(Phe) + 24 Pro-tRNA(Pro) + 18 Ser-tRNA(Ser) + 32 Thr-tRNA(Thr) + 8 Trp-tRNA(Trp) + 13 Tyr-tRNA(Tyr) + 20 Val-tRNA(Val) => 1510 H+ + 1510 phosphate + 755 ADP + 755 GDP + 27 tRNA(Ala) + 14 tRNA(Arg) + 17 tRNA(Asn) + 14 tRNA(Asp) + 6 tRNA(Cys) + 13 tRNA(Gln) + 27 tRNA(Glu) + 33 tRNA(Gly) + 4 tRNA(His) + 22 tRNA(Ile) + 35 tRNA(Leu) + 27 tRNA(Lys) + 9 tRNA(Met) + 14 tRNA(Phe) + 24 tRNA(Pro) + 18 tRNA(Ser) + 32 tRNA(Thr) + 8 tRNA(Trp) + 13 tRNA(Tyr) + 20 tRNA(Val) + YJR148W_peptide  (cytoplasm)

18641. r_YJR149W_peptide_translation
   1622 H2O + 811 ATP + 811 GTP + 30 Ala-tRNA(Ala) + 16 Arg-tRNA(Arg) + 23 Asn-tRNA(Asn) + 23 Asp-tRNA(Asp) + 5 Cys-tRNA(Cys) + 20 Gln-tRNA(Gln) + 21 Glu-tRNA(Glu) + 26 Gly-tRNA(Gly) + 6 His-tRNA(His) + 31 Ile-tRNA(Ile) + 32 Leu-tRNA(Leu) + 31 Lys-tRNA(Lys) + 15 Met-tRNA(Met) + 26 Phe-tRNA(Phe) + 15 Pro-tRNA(Pro) + 28 Ser-tRNA(Ser) + 20 Thr-tRNA(Thr) + Trp-tRNA(Trp) + 11 Tyr-tRNA(Tyr) + 25 Val-tRNA(Val) => 1622 H+ + 1622 phosphate + 811 ADP + 811 GDP + 30 tRNA(Ala) + 16 tRNA(Arg) + 23 tRNA(Asn) + 23 tRNA(Asp) + 5 tRNA(Cys) + 20 tRNA(Gln) + 21 tRNA(Glu) + 26 tRNA(Gly) + 6 tRNA(His) + 31 tRNA(Ile) + 32 tRNA(Leu) + 31 tRNA(Lys) + 15 tRNA(Met) + 26 tRNA(Phe) + 15 tRNA(Pro) + 28 tRNA(Ser) + 20 tRNA(Thr) + tRNA(Trp) + 11 tRNA(Tyr) + 25 tRNA(Val) + YJR149W_peptide  (cytoplasm)

18642. r_YJR152W_peptide_translation
   2178 H2O + 1089 ATP + 1089 GTP + 49 Ala-tRNA(Ala) + 18 Arg-tRNA(Arg) + 25 Asn-tRNA(Asn) + 18 Asp-tRNA(Asp) + 8 Cys-tRNA(Cys) + 13 Gln-tRNA(Gln) + 27 Glu-tRNA(Glu) + 29 Gly-tRNA(Gly) + 6 His-tRNA(His) + 47 Ile-tRNA(Ile) + 54 Leu-tRNA(Leu) + 34 Lys-tRNA(Lys) + 19 Met-tRNA(Met) + 31 Phe-tRNA(Phe) + 19 Pro-tRNA(Pro) + 45 Ser-tRNA(Ser) + 28 Thr-tRNA(Thr) + 12 Trp-tRNA(Trp) + 23 Tyr-tRNA(Tyr) + 39 Val-tRNA(Val) => 2178 H+ + 2178 phosphate + 1089 ADP + 1089 GDP + 49 tRNA(Ala) + 18 tRNA(Arg) + 25 tRNA(Asn) + 18 tRNA(Asp) + 8 tRNA(Cys) + 13 tRNA(Gln) + 27 tRNA(Glu) + 29 tRNA(Gly) + 6 tRNA(His) + 47 tRNA(Ile) + 54 tRNA(Leu) + 34 tRNA(Lys) + 19 tRNA(Met) + 31 tRNA(Phe) + 19 tRNA(Pro) + 45 tRNA(Ser) + 28 tRNA(Thr) + 12 tRNA(Trp) + 23 tRNA(Tyr) + 39 tRNA(Val) + YJR152W_peptide  (cytoplasm)

18643. r_YJR153W_peptide_translation
   1450 H2O + 725 ATP + 725 GTP + 17 Ala-tRNA(Ala) + 5 Arg-tRNA(Arg) + 25 Asn-tRNA(Asn) + 19 Asp-tRNA(Asp) + 9 Cys-tRNA(Cys) + 7 Gln-tRNA(Gln) + 5 Glu-tRNA(Glu) + 46 Gly-tRNA(Gly) + 5 His-tRNA(His) + 31 Ile-tRNA(Ile) + 22 Leu-tRNA(Leu) + 23 Lys-tRNA(Lys) + 4 Met-tRNA(Met) + 9 Phe-tRNA(Phe) + 7 Pro-tRNA(Pro) + 51 Ser-tRNA(Ser) + 36 Thr-tRNA(Thr) + 6 Trp-tRNA(Trp) + 7 Tyr-tRNA(Tyr) + 28 Val-tRNA(Val) => 1450 H+ + 1450 phosphate + 725 ADP + 725 GDP + 17 tRNA(Ala) + 5 tRNA(Arg) + 25 tRNA(Asn) + 19 tRNA(Asp) + 9 tRNA(Cys) + 7 tRNA(Gln) + 5 tRNA(Glu) + 46 tRNA(Gly) + 5 tRNA(His) + 31 tRNA(Ile) + 22 tRNA(Leu) + 23 tRNA(Lys) + 4 tRNA(Met) + 9 tRNA(Phe) + 7 tRNA(Pro) + 51 tRNA(Ser) + 36 tRNA(Thr) + 6 tRNA(Trp) + 7 tRNA(Tyr) + 28 tRNA(Val) + YJR153W_peptide  (cytoplasm)

18644. r_YJR155W_peptide_translation
   1158 H2O + 579 ATP + 579 GTP + 20 Ala-tRNA(Ala) + 13 Arg-tRNA(Arg) + 7 Asn-tRNA(Asn) + 17 Asp-tRNA(Asp) + Cys-tRNA(Cys) + 9 Gln-tRNA(Gln) + 18 Glu-tRNA(Glu) + 20 Gly-tRNA(Gly) + 9 His-tRNA(His) + 19 Ile-tRNA(Ile) + 20 Leu-tRNA(Leu) + 26 Lys-tRNA(Lys) + 9 Met-tRNA(Met) + 14 Phe-tRNA(Phe) + 10 Pro-tRNA(Pro) + 22 Ser-tRNA(Ser) + 16 Thr-tRNA(Thr) + 6 Trp-tRNA(Trp) + 10 Tyr-tRNA(Tyr) + 23 Val-tRNA(Val) => 1158 H+ + 1158 phosphate + 579 ADP + 579 GDP + 20 tRNA(Ala) + 13 tRNA(Arg) + 7 tRNA(Asn) + 17 tRNA(Asp) + tRNA(Cys) + 9 tRNA(Gln) + 18 tRNA(Glu) + 20 tRNA(Gly) + 9 tRNA(His) + 19 tRNA(Ile) + 20 tRNA(Leu) + 26 tRNA(Lys) + 9 tRNA(Met) + 14 tRNA(Phe) + 10 tRNA(Pro) + 22 tRNA(Ser) + 16 tRNA(Thr) + 6 tRNA(Trp) + 10 tRNA(Tyr) + 23 tRNA(Val) + YJR155W_peptide  (cytoplasm)

18645. r_YJR158W_peptide_translation
   2274 H2O + 1137 ATP + 1137 GTP + 39 Ala-tRNA(Ala) + 17 Arg-tRNA(Arg) + 18 Asn-tRNA(Asn) + 15 Asp-tRNA(Asp) + 14 Cys-tRNA(Cys) + 14 Gln-tRNA(Gln) + 28 Glu-tRNA(Glu) + 52 Gly-tRNA(Gly) + 6 His-tRNA(His) + 42 Ile-tRNA(Ile) + 52 Leu-tRNA(Leu) + 30 Lys-tRNA(Lys) + 17 Met-tRNA(Met) + 42 Phe-tRNA(Phe) + 24 Pro-tRNA(Pro) + 46 Ser-tRNA(Ser) + 27 Thr-tRNA(Thr) + 13 Trp-tRNA(Trp) + 26 Tyr-tRNA(Tyr) + 46 Val-tRNA(Val) => 2274 H+ + 2274 phosphate + 1137 ADP + 1137 GDP + 39 tRNA(Ala) + 17 tRNA(Arg) + 18 tRNA(Asn) + 15 tRNA(Asp) + 14 tRNA(Cys) + 14 tRNA(Gln) + 28 tRNA(Glu) + 52 tRNA(Gly) + 6 tRNA(His) + 42 tRNA(Ile) + 52 tRNA(Leu) + 30 tRNA(Lys) + 17 tRNA(Met) + 42 tRNA(Phe) + 24 tRNA(Pro) + 46 tRNA(Ser) + 27 tRNA(Thr) + 13 tRNA(Trp) + 26 tRNA(Tyr) + 46 tRNA(Val) + YJR158W_peptide  (cytoplasm)